Cardiolipin Biosynthesis CL(22:5(7Z,10Z,13Z,16Z,19Z)/22:6(4Z,7Z,10Z,13Z,16Z,19Z)/22:6(4Z,7Z,10Z,13Z,16Z,19Z)/20:4(5Z,8Z,11Z,14Z)) (SMP0095622, PW096643)

Organism: Rattus norvegicus
Category: Metabolic

Description:
Cardiolipin (CL) is an important component of the inner mitochondrial membrane where it constitutes about 20% of the total lipid composition. It is essential for the optimal function of numerous enzymes that are involved in mitochondrial energy metabolism (Wikipedia). Cardiolipin biosynthesis occurs mainly in the mitochondria, but there also exists an alternative synthesis route for CDP-diacylglycerol that takes place in the endoplasmic reticulum. This second route may supplement this pathway. All membrane-localized enzymes are coloured dark green in the image. First, dihydroxyacetone phosphate (or glycerone phosphate) from glycolysis is used by the cytosolic enzyme glycerol-3-phosphate dehydrogenase [NAD(+)] to synthesize sn-glycerol 3-phosphate. Second, the mitochondrial outer membrane enzyme glycerol-3-phosphate acyltransferase esterifies an acyl-group to the sn-1 position of sn-glycerol 3-phosphate to form 1-acyl-sn-glycerol 3-phosphate (lysophosphatidic acid or LPA). Third, the enzyme 1-acyl-sn-glycerol-3-phosphate acyltransferase converts LPA into phosphatidic acid (PA or 1,2-diacyl-sn-glycerol 3-phosphate) by esterifying an acyl-group to the sn-2 position of the glycerol backbone. PA is then transferred to the inner mitochondrial membrane to continue cardiolipin synthesis. Fourth, magnesium-dependent phosphatidate cytidylyltransferase catalyzes the conversion of PA into CDP-diacylglycerol. Fifth, CDP-diacylglycerol--glycerol-3-phosphate 3-phosphatidyltransferase synthesizes phosphatidylglycerophosphate (PGP). Sixth, phosphatidylglycerophosphatase and protein-tyrosine phosphatase dephosphorylates PGP to form phosphatidylglycerol (PG). Last, cardiolipin synthase catalyzes the synthesis of cardiolipin by transferring a phosphatidyl group from a second CDP-diacylglycerol to PG. It requires a divalent metal cation cofactor.

Reactions:
1. NADH + Dihydroxyacetone phosphate + Hydrogen Ion => NAD + Glycerol 3-phosphate; catalysed by Glycerol-3-phosphate dehydrogenase [NAD(+)], cytoplasmic (Gpd1l)
2. Clupanodonoyl-CoA + Glycerol 3-phosphate => Coenzyme A + LPA(22:5(7Z,10Z,13Z,16Z,19Z)/0:0); catalysed by Glycerol-3-phosphate acyltransferase 2, mitochondrial (Gpat2)
3. Docosahexaenoyl-CoA + LPA(22:5(7Z,10Z,13Z,16Z,19Z)/0:0) => Coenzyme A + PA(22:5(7Z,10Z,13Z,16Z,19Z)/22:6(4Z,7Z,10Z,13Z,16Z,19Z)); catalysed by 1-acylglycerol-3-phosphate O-acyltransferase 1
4. Transport: PA(22:5(7Z,10Z,13Z,16Z,19Z)/22:6(4Z,7Z,10Z,13Z,16Z,19Z)) [Mitochondrial Outer Membrane] => PA(22:5(7Z,10Z,13Z,16Z,19Z)/22:6(4Z,7Z,10Z,13Z,16Z,19Z)) [Mitochondrial Inner Membrane]
5. Cytidine triphosphate + PA(22:5(7Z,10Z,13Z,16Z,19Z)/22:6(4Z,7Z,10Z,13Z,16Z,19Z)) => Pyrophosphate + CDP-DG(22:5(7Z,10Z,13Z,16Z,19Z)/22:6(4Z,7Z,10Z,13Z,16Z,19Z)); catalysed by Phosphatidate cytidylyltransferase (Cds2); EC 2.7.7.41
6. CDP-DG(22:5(7Z,10Z,13Z,16Z,19Z)/22:6(4Z,7Z,10Z,13Z,16Z,19Z)) + Glycerol 3-phosphate => Cytidine monophosphate + PGP(22:5(7Z,10Z,13Z,16Z,19Z)/22:6(4Z,7Z,10Z,13Z,16Z,19Z)); catalysed by CDP-diacylglycerol--glycerol-3-phosphate 3-phosphatidyltransferase (Pgs1); EC 2.7.8.5
7. Water + PGP(22:5(7Z,10Z,13Z,16Z,19Z)/22:6(4Z,7Z,10Z,13Z,16Z,19Z)) => Phosphate + PG(22:5(7Z,10Z,13Z,16Z,19Z)/22:6(4Z,7Z,10Z,13Z,16Z,19Z)); catalysed by Phosphatidylglycerophosphatase and protein-tyrosine phosphatase 1 (Ptpmt1)
8. CDP-DG(22:6(4Z,7Z,10Z,13Z,16Z,19Z)/20:4(5Z,8Z,11Z,14Z)) + PG(22:5(7Z,10Z,13Z,16Z,19Z)/22:6(4Z,7Z,10Z,13Z,16Z,19Z)) => Cytidine monophosphate + CL(22:5(7Z,10Z,13Z,16Z,19Z)/22:6(4Z,7Z,10Z,13Z,16Z,19Z)/22:6(4Z,7Z,10Z,13Z,16Z,19Z)/20:4(5Z,8Z,11Z,14Z)); catalysed by Cardiolipin synthase (CMP-forming) (Crls1)

Linked pathways:
Glycolysis via Dihydroxyacetone phosphate

Proteins:
Phosphatidate cytidylyltransferase (Cds2, G3V8W2); Phosphatidylglycerophosphatase and protein-tyrosine phosphatase 1 (Ptpmt1, G3V7B6); CDP-diacylglycerol--glycerol-3-phosphate 3-phosphatidyltransferase (Pgs1, D4A5W8); Cardiolipin synthase (CMP-forming) (Crls1, Q5U2V5); Glycerol-3-phosphate dehydrogenase [NAD(+)] (Gpd1l, D3ZAP9); Glycerol-3-phosphate acyltransferase 2, mitochondrial (Gpat2, D3ZI76); 1-acylglycerol-3-phosphate O-acyltransferase 1

Metabolites:
CDP-DG(22:5(7Z,10Z,13Z,16Z,19Z)/22:6(4Z,7Z,10Z,13Z,16Z,19Z)); CDP-DG(22:6(4Z,7Z,10Z,13Z,16Z,19Z)/20:4(5Z,8Z,11Z,14Z)); CL(22:5(7Z,10Z,13Z,16Z,19Z)/22:6(4Z,7Z,10Z,13Z,16Z,19Z)/22:6(4Z,7Z,10Z,13Z,16Z,19Z)/20:4(5Z,8Z,11Z,14Z)); Clupanodonoyl-CoA; Coenzyme A; Cytidine monophosphate; Cytidine triphosphate; Dihydroxyacetone phosphate; Docosahexaenoyl-CoA; Glycerol 3-phosphate; Hydrogen Ion; LPA(22:5(7Z,10Z,13Z,16Z,19Z)/0:0); NAD; NADH; PA(22:5(7Z,10Z,13Z,16Z,19Z)/22:6(4Z,7Z,10Z,13Z,16Z,19Z)); PG(22:5(7Z,10Z,13Z,16Z,19Z)/22:6(4Z,7Z,10Z,13Z,16Z,19Z)); PGP(22:5(7Z,10Z,13Z,16Z,19Z)/22:6(4Z,7Z,10Z,13Z,16Z,19Z)); Phosphate; Pyrophosphate; Water